AGORA2 Enterococcus faecalis TR197: Glutamate metabolism
Organism: Enterococcus faecalis TR197
6 reactions and 7 genes.

- D-Glutamate <=> L-glutamate in the cytosol. glutamate racemase (EC 5.1.1.3), encoded by 1169307.3.1271.peg.
- 2-Oxoglutarate + L-alanine <=> L-glutamate + Pyruvate in the cytosol. L-Alanine Transaminase (EC 2.6.1.2), encoded by 1169307.3.1487.peg.
- ATP + L-glutamate + Ammonium => ADP + L-glutamine + proton + hydrogenphosphate in the cytosol. Glutamine Synthetase (EC 6.3.1.2), encoded by 1169307.3.2214_18.peg.
- 2 L-glutamate + Nicotinamide adenine dinucleotide phosphate <=> 2-Oxoglutarate + L-glutamine + proton + Nicotinamide adenine dinucleotide phosphate - reduced in the cytosol. L-Glutamate:NADP+ oxidoreductase (transaminating) (EC 1.4.1.13), encoded by (WOK_RS16485 or WOK_RS16590) and unknown gene.
- 2-Oxoglutarate + L-glutamine + proton + Nicotinamide adenine dinucleotide - reduced => 2 L-glutamate + Nicotinamide adenine dinucleotide in the cytosol. glutamate synthase (NADH2) (EC 1.4.1.13), encoded by 1169307.3.2452_2.peg or 1169307.3.2473_2.peg.
- 1-Pyrroline-5-carboxylate + 2 Water + Nicotinamide adenine dinucleotide => L-glutamate + proton + Nicotinamide adenine dinucleotide - reduced in the cytosol. 1-pyrroline-5-carboxylate dehydrogenase (EC 1.5.1.12), no gene assigned.

Genes: 1169307.3.1487.peg, 1169307.3.2214_18.peg, WOK_RS16485, WOK_RS16590, 1169307.3.1271.peg, 1169307.3.2452_2.peg, 1169307.3.2473_2.peg